Alternate Carbon and Nitrogen source, Amines and Polyamines Metabolism in an organism or community that the file does not name
Subsystem of 892_or_mb1_mdr_rdr_dp_mb2_lib_bz_fix (JorgeAEP/JorgeEspejel_MasterThesis), a genome-scale metabolic model of an organism or community that the file does not name. It holds 25 reactions and 27 genes.
The model file names no subsystems; reactions are grouped by the subsystem or pathway that their identifiers have in BiGG, VMH, KEGG or MetaCyc, so a group may be only a fragment of its pathway.

1. Betaine-aldehyde dehydrogenase (BETALDHy), EC 1.2.1.8
   Betaine aldehyde + H2O + NADP+ -> Glycine betaine + 2 H+ + NADPH  (cytosol)
   Genes: OIDAAP_03425 or OIDAAP_03549

2. Glycine betaine demethylase (GBDM)
   Glycine betaine + H2O + O2 -> N,N-Dimethylglycine + Formaldehyde + Hydrogen peroxide  (cytosol)
   Genes: OIDAAP_05613

3. Dimethylglycine dehydrogenase (DMGDH2)
   N,N-Dimethylglycine + H2O + NAD+ <-> Formaldehyde + H+ + NADH + Sarcosine  (cytosol)
   Genes: OIDAAP_00408 and OIDAAP_00409

4. Sarcosine oxidase  tetrahydrofolate dependent (SARCOX2)
   O2 + Sarcosine + 5,6,7,8-Tetrahydrofolate -> Glycine + Hydrogen peroxide + 5,10-Methylenetetrahydrofolate  (cytosol)
   Genes: OIDAAP_02847 and OIDAAP_02848 and OIDAAP_02849 and OIDAAP_02850

5. CHOLINE-SULFATASE-RXN (CHOLSH), EC 3.1.6.6
   Choline sulfate + H2O -> Choline + H+ + Sulfate  (cytosol)
   Genes: OIDAAP_05991

6. Creatinase (CREAT)
   Creatine cytosol + H2O -> Sarcosine + Urea  (cytosol)

7. Carnitine 3 dehydrogenase (CRNDH)
   L-Carnitine + NAD+ -> 3 dehydrocarnitine + H+ + NADH  (cytosol)
   Genes: OIDAAP_00401

8. 3 oxoacid CoA transferase  Succinyl CoA dehydrocarnitine (OCOAT4)
   3 dehydrocarnitine + Succinyl-CoA -> 3 dehydrocarnitine coenzyme A + Succinate  (cytosol)
   Genes: OIDAAP_02879

9. Glycine betaine CoA C acetyltransferase (GLYBACT1r)
   CoA + 3 dehydrocarnitine coenzyme A <-> Acetyl-CoA + Glycine betaine coenzyme A  (cytosol)
   Genes: OIDAAP_01234 or OIDAAP_04483 or OIDAAP_04545

10. Glycine betaine CoA thioesterase (GLYBCOAT)
   Glycine betaine coenzyme A + H2O -> CoA + Glycine betaine + H+  (cytosol)
   Genes: OIDAAP_05313

11. Creatinine iminohydrolase (CRTNIH)
   Creatinine + H2O + H+ -> N Methylhydantoin + Ammonium  (cytosol)
   Genes: OIDAAP_03994

12. N methylhydantoinase  ATP hydrolysing (NMTHDA)
   ATP + 2 H2O + N Methylhydantoin -> N Carbamoylsarcosine + ADP + 2 H+ + Phosphate  (cytosol)
   Genes: OIDAAP_00098 and OIDAAP_03356

13. N carbamoylsarcosine amidohydrolase (CARBSARAH)
   N Carbamoylsarcosine + H2O + 2 H+ -> CO2 + Ammonium + Sarcosine  (cytosol)
   Genes: OIDAAP_06503

14. Putrescine Transaminase  pyruvate (PTRCTA2)
   Putrescine + Pyruvate -> 4-Aminobutanal + L-Alanine  (cytosol)
   Genes: OIDAAP_04825 or OIDAAP_05936

15. Gamma glutamyl delta amino valeric acid hydrolase (GG15DAPAH)
   Gamma glutamyl gamma delta Aminovalerate acid + H2O -> 5-Aminopentanoate + L-Glutamate  (cytosol)
   Genes: OIDAAP_01036

16. Gamma glutamyl cadaverine synthase (GG15DAPS)
   1,5-Diaminopentane + ATP + L-Glutamate -> ADP + Gamma glutamyl cadaverine synthase + H+ + Phosphate  (cytosol)

17. Gamma glutamyl cadaverine oxidase (GG15DAPO)
   Gamma glutamyl cadaverine synthase + H2O + O2 -> Gamma glutamyl delta Aminopentanal + Hydrogen peroxide + Ammonium  (cytosol)
   Genes: OIDAAP_01367 or OIDAAP_04469 or OIDAAP_05939

18. Gamma glutamyl delta aminovalerate dehydrogenase (GG15DAPDxr)
   Gamma glutamyl delta Aminopentanal + H2O + NAD+ <-> Gamma glutamyl gamma delta Aminovalerate acid + 2 H+ + NADH  (cytosol)
   Genes: OIDAAP_03814

19. Gamma glutamyl diaminopropane synthase (GGDAPS)
   1 3 Diaminopropane + ATP + L-Glutamate -> ADP + Gamma glutamyl diaminopropane + H+ + Phosphate  (cytosol)

20. Gamma glutamyl diaminopropane oxidase (GGDAPO)
   Gamma glutamyl diaminopropane + H2O + O2 -> Gamma glutamyl beta Aminopropion aldehyde + Hydrogen peroxide + Ammonium  (cytosol)
   Genes: OIDAAP_01367

21. Gamma glutamyl beta aminopropionate dehydrogenase (GGDAPDxr)
   Gamma glutamyl beta Aminopropion aldehyde + H2O + NAD+ <-> Gamma glutamyl gamma beta Aminopropionate + 2 H+ + NADH  (cytosol)
   Genes: OIDAAP_03814

22. Gamma glutamyl beta aminopropionic acid hydrolase (GGDAPAH)
   Gamma glutamyl gamma beta Aminopropionate + H2O -> Beta-Alanine + L-Glutamate  (cytosol)
   Genes: OIDAAP_01036

23. Gamma glutamyl spermidine synthase (GGSPMDS)
   ATP + L-Glutamate + Spermidine -> ADP + Gamma glutamyl spermidine + H+ + Phosphate  (cytosol)

24. Gamma glutamyl spermidine oxidase (GGSPMDO)
   Gamma glutamyl spermidine + H2O + O2 -> 1 3 Diaminopropane + Gamma-glutamyl-gamma-butyraldehyde + Hydrogen peroxide  (cytosol)
   Genes: OIDAAP_01367 or OIDAAP_04469 or OIDAAP_05939

25. Gamma glutamyl gamma aminobutyric acid dehydrogenase (GGGABADxr)
   Gamma-glutamyl-gamma-butyraldehyde + H2O + NAD+ <-> Gamma-glutamyl-gamma aminobutyric acid + 2 H+ + NADH  (cytosol)
   Genes: OIDAAP_03814